119856.8 (emmamglass/Bacterial_Pathogens_GENRE_Database): Vitamin B6 metabolism
Organism: Francisella tularensis subsp. tularensis
10 reactions and 8 genes.
The model file names no subsystems; reactions are grouped by the subsystem or pathway that their identifiers have in BiGG, VMH, KEGG or MetaCyc, so a group may be only a fragment of its pathway.
Identifiers like ftd:AS84_1574 are KEGG genes, often of other species, which seem to stand in for this genome's matching genes.

1. O-Phospho-4-hydroxy-L-threonine:2-oxoglutarate aminotransferase (rxn03445_c), EC 2.6.1.52
   4-(Phosphonooxy)-threonine + 2-Oxoglutarate ⇌ 2-Oxo-3-hydroxy-4-phosphobutanoate + L-Glutamate  (cytosol)
   Genes: ftd:AS84_1574

2. R07456 (rxn15678_c)
   Pyridoxal phosphate + L-Glutamate → L-Glutamine + Glyceraldehyde3-phosphate + D-Ribulose5-phosphate  (cytosol)
   Genes: ftd:AS84_75 or ftd:AS84_74

3. 2.7.1.35 (Plastidal) (rxn38692_c), EC 2.7.1.-
   Pyridoxol + ATP ⇌ Pyridoxine phosphate + ADP + H+  (cytosol)
   Genes: ftn:FTN_0202

4. 2.7.1.35 (Plastidal) (rxn38694_c)
   PM + ATP ⇌ Pyridoxamine phosphate + ADP + H+  (cytosol)
   Genes: ftn:FTN_0202

5. O-Phospho-4-hydroxy-L-threonine phospho-lyase (adding water) (rxn03446_c), EC 4.2.3.1
   H2O + 4-(Phosphonooxy)-threonine → 4-Hydroxy-L-threonine + Phosphate  (cytosol)
   Genes: ftn:FTN_1044 or ftd:AS84_160

6. NAD-dependent threonine 4-phosphate dehydrogenase (rxn03951_c), EC 1.1.1.262
   NAD + 4-(Phosphonooxy)-threonine ⇌ 2-Amino-3-oxo-4-phosphonooxybutyrate + NADH + H+  (cytosol)
   Genes: rhj:HZY79_12550

7. rxn05116 (rxn05116_c)
   H+ + 2-Amino-3-oxo-4-phosphonooxybutyrate → 3-Amino-2-oxopropyl phosphate + CO2  (cytosol)
   Genes: rhj:HZY79_12550

8. pyridoxine 5'-phosphate synthase (rxn04070_c), EC 2.6.99.2
   3-Amino-2-oxopropyl phosphate + 1-deoxy-D-xylulose5-phosphate → 2 H2O + Phosphate + H+ + Pyridoxine phosphate  (cytosol)
   Genes: deo:CAY53_02290

9. Pyridoxine:NADP+ 4-oxidoreductase (rxn01249_c), EC 1.1.1.65
   Pyridoxol + NADP ⇌ NADPH + H+ + Pyridoxal  (cytosol)

10. Rxnbwi-11.D (rxn38691_c), EC 2.7.1.35
   Pyridoxal + ATP ⇌ ADP + Pyridoxal phosphate + H+  (cytosol)
   Genes: ftn:FTN_0202